One subsystem of Bacteria_sp_5 (MetabioinfomicsLab/Sanguineti_2025_code), a genome-scale metabolic model of an organism or community that the file does not name: 11 reactions and 6 genes.

- H+ + Pyruvate + TPP -> CO2 + 2-Hydroxyethyl-ThPP in the cytosol. pyruvate:thiamin diphosphate acetaldehydetransferase (decarboxylating) (EC 1.2.4.1), encoded by mca_mca_bin_89263_contig_126434_1730_777.
- 2-Oxoglutarate + L-Leucine <-> L-Glutamate + 4MOP in the cytosol. L-Leucine:2-oxoglutarate aminotransferase (EC 2.6.1.42), encoded by mca_mca_bin_89263_contig_157970_4372_3464 or mca_mca_bin_89263_contig_83227_1441_2319.
- 2-Oxoglutarate + L-Valine <-> L-Glutamate + 3-Methyl-2-oxobutanoate in the cytosol. L-Valine:2-oxoglutarate aminotransferase (EC 2.6.1.42), encoded by mca_mca_bin_89263_contig_157970_4372_3464 or mca_mca_bin_89263_contig_83227_1441_2319.
- 2-Oxoglutarate + L-Isoleucine <-> L-Glutamate + 3MOP in the cytosol. L-Isoleucine:2-oxoglutarate aminotransferase (EC 2.6.1.42), encoded by mca_mca_bin_89263_contig_157970_4372_3464 or mca_mca_bin_89263_contig_83227_1441_2319.
- 3-Methyl-2-oxobutanoate + Formaldehyde -> 2-Dehydropantoate in the cytosol. 2-dehydropantoate formaldehyde-lyase (3-methyl-2-oxobutanoate-forming) (EC 2.1.2.11), encoded by mca_mca_bin_89263_contig_180218_1220_402.
- H2O + 3-Methyl-2-oxobutanoate + 5-10-Methylenetetrahydrofolate <-> Tetrahydrofolate + 2-Dehydropantoate in the cytosol. 5,10-Methylenetetrahydrofolate:3-methyl-2-oxobutanoate hydroxymethyltransferase (EC 2.1.2.11), encoded by mca_mca_bin_89263_contig_180218_1220_402.
- NADP + Pantoate <-> H+ + NADPH + 2-Dehydropantoate in the cytosol. (R)-Pantoate:NADP+ 2-oxidoreductase (EC 1.1.1.169), encoded by mca_mca_bin_89263_contig_137547_3633_4577.
- 2,3-Dihydroxy-isovalerate -> H2O + 3-Methyl-2-oxobutanoate in the cytosol. 2,3-Dihydroxy-3-methylbutanoate hydro-lyase (EC 4.2.1.9), encoded by mca_mca_bin_89263_contig_64020_1632_3293.
- 2,3-Dihydroxy-3-methylvalerate -> H2O + 3MOP in the cytosol. (R)-2,3-Dihydroxy-3-methylpentanoate hydro-lyase (EC 4.2.1.9), encoded by mca_mca_bin_89263_contig_64020_1632_3293.
- 2,3-Dihydroxy-3-methylvalerate -> H2O + (R)-2-Oxo-3-methylpentanoate in the cytosol. dihydroxy-acid dehydratase (2,3-dihydroxy-3-methylpentanoate) (EC 4.2.1.9), encoded by mca_mca_bin_89263_contig_64020_1632_3293.
- (2R)-2,3-dihydroxy-3-methylbutanoate -> H2O + 3-Methyl-2-oxobutanoate in the cytosol. (R)-2,3-Dihydroxy-3-methylbutanoate hydro-lyase (EC 4.2.1.9), encoded by mca_mca_bin_89263_contig_64020_1632_3293.

Genes: mca_mca_bin_89263_contig_126434_1730_777, mca_mca_bin_89263_contig_157970_4372_3464, mca_mca_bin_89263_contig_83227_1441_2319, mca_mca_bin_89263_contig_64020_1632_3293, mca_mca_bin_89263_contig_180218_1220_402, mca_mca_bin_89263_contig_137547_3633_4577

Subsystem: map00770